One subsystem of Results_151006_Anaerobic_0.25_iMM904_NADcorrected_1127_FTHFLm_Rintala_Anaerobic (tlawrence3/Tasmanian-Devil), a genome-scale metabolic model of Saccharomyces cerevisiae S288C: 3 reactions and 1 gene.
The model file names no subsystems; reactions are grouped by the subsystem or pathway that their identifiers have in BiGG, VMH, KEGG or MetaCyc, so a group may be only a fragment of its pathway.

- H2O + Thiamin_monophosphate -> Phosphate + Thiamin in the cytosol. Thiamin phosphatase (EC 3.1.3.2), no gene assigned.
- ATP + Thiamin -> AMP + H + Thiamine_diphosphate in the cytosol. Thiamine diphosphokinase (EC 2.7.6.2), encoded by THI80 [YOR143C].
- ATP + Thiamine_diphosphate -> ADP + Thiamin_triphosphate in the cytosol. Thiamine diphosphate kinase (EC 2.7.4.15, 2.7.6.2), encoded by THI80 [YOR143C].

Subsystem: Thiamine metabolism